NAD metabolism in Enterococcus faecalis HH22
Subsystem of AGORA2 Enterococcus faecalis HH22, a genome-scale metabolic model of Enterococcus faecalis HH22, version 2.01. It holds 11 reactions and 9 genes.

1. NAD Kinase (NADK), EC 2.7.1.23
   ATP + NAD+ -> ADP + H+ + NADP+  (cytosol)
   Genes: UKU_RS18300
   Rhea 18632; KEGG R00104; MetaNetX MNXR101882

2. NAD kinase (dTTP) (NADK2), EC 2.7.1.23
   dTTP + NAD+ -> dTDP + H+ + NADP+  (cytosol)
   Genes: UKU_RS18300
   MetaNetX MNXR94325

3. NADH peroxidase (NPR)
   Hydrogen peroxide + H+ + NADH -> 2 H2O + NAD+  (cytosol)
   Genes: UKU_RS15480

4. Purine-Nucleoside Phosphorylase (PNP), EC 2.4.2.-, 2.4.2.1
   phosphate + N-Ribosylnicotinamide <-> H+ + Nicotinamide + alpha-D-Ribose 1-phosphate  (cytosol)
   Genes: (UKU_RS04765 or UKU_RS04760) or UKU_RS04760
   KEGG R02294; MetaNetX MNXR103048

5. nicotinamidase (NNAM), EC 3.5.1.19
   H2O + Nicotinamide -> Nicotinate + Ammonium  (cytosol)
   Genes: UKU_RS06525
   MetaNetX MNXR83458

6. NAPRTase (NAPRT), EC 2.4.2.11
   H+ + Nicotinate + 5-Phospho-alpha-D-ribose 1-diphosphate -> Nicotinate D-ribonucleotide + Diphosphate  (cytosol)
   Genes: UKU_RS18095
   MetaNetX MNXR101910

7. Nicotinate-Nucleotide Adenylyltransferase (NNATr), EC 2.7.7.1, 2.7.7.18
   ATP + H+ + Nicotinate D-ribonucleotide -> Deamino-NAD+ + Diphosphate  (cytosol)
   Genes: 491075.3.1475.peg
   Rhea 22863; KEGG R03005; MetaNetX MNXR101978

8. NAD synthase (nh3) (NADS1), EC 6.3.1.5, 6.3.5.1
   ATP + Deamino-NAD+ + Ammonium -> AMP + H+ + NAD+ + Diphosphate  (cytosol)
   Genes: 491075.3.1300.peg
   Rhea 21191; KEGG R00189; MetaNetX MNXR101897

9. Nicotinate-nucleotide dimethylbenzimidazole phosphoribosyltransferase (NNDMBRT), EC 2.4.2.21
   5,6-Dimethylbenzimidazole + Nicotinate D-ribonucleotide -> N1-(5-Phospho-alpha-D-ribosyl)-5,6-dimethylbenzimidazole + H+ + Nicotinate  (cytosol)
   MetaNetX MNXR3837

10. nucleotide phosphatase (NP1_r), EC 2.4.2.1
   H+ + Nicotinate + alpha-D-Ribose 1-phosphate <-> Nicotinate D-ribonucleoside + phosphate  (cytosol)
   Genes: UKU_RS04760 or UKU_RS04765
   MetaNetX MNXR3856

11. Nicotinate D-Ribonucleotide Phosphohydrolase (NT5C), EC 3.1.3.-, 3.1.3.5
   H2O + Nicotinate D-ribonucleotide -> Nicotinate D-ribonucleoside + phosphate  (cytosol)
   Genes: UKU_RS04325
   Rhea 30938; KEGG R03346; MetaNetX MNXR102027